pfal_Schizont (Chenmengpin/computational-biology): Pyruvate metabolism
Organism: Plasmodium falciparum 3D7
7 reactions and 5 genes.

1. acetyl-CoA synthetase (ACS), EC 6.2.1.1
   Acetate + ATP + CoenzymeA ⇌ Acetyl-CoA + AMP + Diphosphate  (cytosol)
   Genes: ACAS [PF3D7_0627800]

2. HCO3 equilibration reaction (HCO3E), EC 4.2.1.1
   CO2 + H2O ⇌ H+ + Bicarbonate  (cytosol)
   Genes: CA [PF3D7_1140000]

3. acetoacetyl-CoA reductase (PHPB)
   Acetoacetyl-CoA + H+ + Nicotinamideadeninedinucleotidephosphate-reduced ⇌ (R)-3-Hydroxybutanoyl-CoA + Nicotinamideadeninedinucleotidephosphate  (cytosol)
   Genes: PF3D7_0626100

4. SBT Dt (SBT_Dt)
   D_Sorbitol [extracellular] ⇌ D_Sorbitol [cytosol]

5. Propionate-CoA ligase (ACCOALm), EC 6.2.1.17
   Propionate n C30 + ATP + CoenzymeA → Propanoyl_CoA + AMP + Diphosphate  (cytosol)
   Genes: ACAS [PF3D7_0627800]

6. phosphoenolpyruvate carboxylase (PPC), EC 4.1.1.31
   CO2 + H2O + Phosphoenolpyruvate → H+ + Oxaloacetate + Phosphate  (cytosol)
   Genes: PEPC [PF3D7_1426700]

7. phosphoenolpyruvate carboxykinase (PPCK), EC 4.1.1.49
   ATP + Oxaloacetate → ADP + CO2 + Phosphoenolpyruvate  (cytosol)
   Genes: PEPCK [PF3D7_1342800]

Genes: ACAS, CA, PF3D7_0626100, PEPC, PEPCK